biomass in an organism or community that the file does not name
Subsystem of Model Exported from COBRA Toolbox (yms-xjtu/gsmmv1), a genome-scale metabolic model of an organism or community that the file does not name. It holds 14 reactions.

- 0.319728 L-Lysyl-tRNA + 0.674157 L-Alanyl-tRNA + 0.435115 L-Leucyl-tRNA + 0.32 L-Arginyl-tRNA + 0.284247 Gln-tRNA(Gln) + 0.52 Glycyl-tRNA(Gly) + 0.033557 L-Methionyl-tRNA + 0.266667 L-Seryl-tRNA(Ser) + 0.316239 L-Valyl-tRNA(Val) + 0.27193 L-Prolyl-tRNA(Pro) + 0.110497 L-Tyrosyl-tRNA(Tyr) + 0.272727 L-Aspartyl-tRNA(Asp) + 0.284247 L-Glutamyl-tRNA-Glu + 0.103226 L-Histidyl-tRNA(His) + 0.302521 L-Threonyl-tRNA(Thr) + 0.0247934 L-Cysteinyl-tRNA(Cys) + 0.21374 L-Isoleucyl-tRNA(Ile) + 0.272727 Asn-tRNA(Asn) + 0.193939 L-Phenylalanyl-tRNA(Phe) + 0.00980392 L-Tryptophanyl-tRNA(Trp) -> 0.110497 tRNA(Tyr) + 0.674157 tRNA(Ala) + 0.32 tRNA(Arg) + 0.272727 tRNA(Asn) + 0.272727 tRNA(Asp) + 0.0247934 tRNA(Cys) + 0.284247 tRNA(Gln) + 0.284247 tRNA-Glu + 0.52 tRNA(Gly) + 0.103226 tRNA(His) + 0.21374 tRNA(Ile) + 0.435115 tRNA(Leu) + 0.319728 tRNA(Lys) + 0.033557 tRNA(Met) + 0.193939 tRNA(Phe) + 0.27193 tRNA(Pro) + 0.266667 tRNA(Ser) + 0.302521 tRNA(Thr) + 0.00980392 tRNA(Trp) + 0.316239 tRNA(Val) + 0.652 Protein biomass pool in the cytosol. Protein biomass pseudo-reaction, no gene assigned.
- 0.652 Protein biomass pool + 0.068 RNA biomass pool + 0.024 DNA biomass pool + 0.08199 LN lipid biomass pool + Storage polymer biomass pool + Cell wall biomass pool + Pigment biomass pool + Cofactor biomass pool + Mineral ion biomass pool + Growth-associated maintenance pseudo pool -> Biomass in the cytosol. biomass reaction_LN, no gene assigned.
- 0.652 Protein biomass pool + 0.068 RNA biomass pool + 0.024 DNA biomass pool + 0.08199 DA lipid biomass pool + Storage polymer biomass pool + Cell wall biomass pool + Pigment biomass pool + Cofactor biomass pool + Mineral ion biomass pool + Growth-associated maintenance pseudo pool -> Biomass in the cytosol. biomass reaction_DA, no gene assigned.
- 0.0491329 ATP + 0.0496894 CTP + 0.058011 GTP + 0.0433437 UTP -> 0.200177 PPi + 0.068 RNA biomass pool in the cytosol. RNA biomass pseudo-reaction, no gene assigned.
- 0.0121212 dATP + 0.0231214 dGTP + 0.0261438 dCTP + 0.0124611 TTP -> 0.0738474 PPi + 0.024 DNA biomass pool in the cytosol. DNA biomass pseudo-reaction, no gene assigned.
- 0.0005587 Phosphatidylethanolamine + 0.0001057 Lecithin + 0.0003221 Phosphatidylglycerol + 5.679e-05 Cardiolipin -> 0.08199 LN lipid biomass pool in the cytosol. Lipid_LN biomass pseudo-reaction, no gene assigned.
- H2O + ATP + 2 Acetyl-CoA + 2 R-3-hydroxypalmitoyl-acyl-carrierprotein- + 4 HMA + 23 UDP-glucose + 30 UDP-N-acetylglucosamine + 10 UDP-galactose + 2 L-Glutamine + UTP + 23 GDP-mannose + 2 D-Glucosamine phosphate + 25 CMP-KDO + 11 ADP-L-glycero-D-manno-heptose -> 12 ADP + 2 CoA + PPi + 25 CMP + 4 H+ + 6 ACP + 64 UDP + 2 L-Glutamate + 23 GDP + core oligosaccharide lipid A in the cytosol. LPS biomass pseudo-reaction, no gene assigned.
- 0.0008842 core oligosaccharide lipid A + 0.01616 [GlcNAc-(1->4)-Mur2Ac(oyl-L-Ala-g-D-Glu-A2pm-D-Ala-D-Ala)]n- diphosphoundecaprenol -> Cell wall biomass pool in the cytosol. cellwall biomass pseudo-reaction, no gene assigned.
- 0.1163 Poly-beta-hydroxybutyrate + 0.4321 Amylose -> Storage polymer biomass pool in the cytosol. storage biomass pseudo-reaction, no gene assigned.
- 0.0002793 Lycopene + 2.773e-05 zeta-Carotene + 2.783e-05 Neurosporene + 0.001207 Bacterio-chlorophyll a + 0.001135 Rhodopin + 0.0002513 Spirilloxanthin + 0.0001055 Rhodopinal + 0.002688 Rhodopinal glucoside + 2.618e-05 1,1',2.2'-tetrahydro-psi,psi-caroten-1,1'-diol -> Pigment biomass pool in the cytosol. pigment biomass pseudo-reaction, no gene assigned.
- 0.005122 NAD + 0.0001287 NADH + 0.0009586 NADPH + 0.0003205 NADP + 0.0004807 CoA + 0.0006381 FAD + 0.0006381 S-Adenosyl-L-methionine + 0.0007984 Acetyl-CoA + 0.0006381 GSH + 0.0006381 TPP + 8.871e-05 Malonyl-CoA + 0.0004807 Succinyl-CoA + 0.0006381 Pyridoxal phosphate + 0.0006381 Heme + 0.0006381 Tetrahydrofolate + 0.003409 Putrescine + 0.0006381 10-Formyltetrahydrofolate + 0.0006381 Chorismate + 0.0006381 Riboflavin + 0.0006897 Spermidine + 0.0006381 5-Methyltetrahydrofolate + 0.0006381 5-10-Methenyltetrahydrofolate + 0.0006381 Siroheme + 0.0006381 hemeO + 0.0006381 Ubiquinone-8 -> Cofactor biomass pool in the cytosol. cofactor biomass pseudo-reaction, no gene assigned.
- 0.03186 NH3 + 0.008486 Zn2+ + 0.0106 Sulfate + 0.008486 Co2+ + 0.4765 K+ + 0.0212 Mg + 0.01909 Fe2+ + 0.01909 fe3 + 0.008486 Mn2+ + 0.008486 Cu2+ + 0.01272 Ca2+ + 0.01272 Cl- + 0.008487 Molybdate -> Mineral ion biomass pool in the cytosol. ions biomass pseudo-reaction, no gene assigned.
- 58.7721 H2O + 53.65 ATP -> 53.62 ADP + 53.62 Phosphate + 53.62 H+ + Growth-associated maintenance pseudo pool in the cytosol. GAM biomass pseudo-reaction, no gene assigned.
- 0.0005587 Phosphatidylethanolamine + 0.0001057 Lecithin + 0.0003221 Phosphatidylglycerol + 5.679e-05 Cardiolipin -> 0.08199 DA lipid biomass pool in the cytosol. Lipid_DA biomass pseudo-reaction, no gene assigned.